Xylene degradation in Yersinia enterocolitica NFO
Subsystem of AGORA2 Yersinia enterocolitica NFO, a genome-scale metabolic model of Yersinia enterocolitica NFO, version 2.01. It holds 3 reactions and 2 genes.

reaction | equation | compartment | EC | gene rule | PMID
2-Methylbenzaldehyde: NADP+ Oxidoreductase | 2-Methylbenzaldehyde + H2O + NADP+ ⇌ 2-Methylbenzoic acid + 2 H+ + NADPH | cytosol | - | WP_019079002.1 | -
2-Hydroxy-6-oxo-7-methylocta-2,4-dienoate acylhydrolase | 2-Hydroxy-6-oxo-7-methylocta-2,4-dienoate + H2O ⇌ H+ + Isobutyrate, 2-Methylpropanoate + 2-Oxopent-4-enoate | cytosol | - | NFO_RS13980 | -
2-hydroxymuconic semi-aldehyde (m-xylene) | Acetate + H+ + 2-Oxopent-4-enoate ⇌ 2-Hydroxy-6-oxo-hept-2,4-dienoate + H2O | cytosol | - | NFO_RS13980 | -

Genes: WP_019079002.1, NFO_RS13980